A KEGG organism pathway
Organism: Atlantibacter subterraneus (Prokaryotes > Bacteria > Enterobacteria > Atlantibacter) (part 7 of 9)
Genes are placed on KEGG's reference pathway by orthology. The organism may not use every step.

[Further reactions]
  Mandelonitrile <=> Prunasin. Prunasin + H2O <=> Mandelonitrile + D-Glucose (R02558, EC 3.2.1.21). Catalysed by beta-glucosidase: bglX (NLZ15_14465); beta-glucosidase: NLZ15_01170.
  Prunasin <=> Amygdalin. Prunasin + D-Glucose <=> Amygdalin + H2O (R02985, EC 3.2.1.21). Catalysed by beta-glucosidase: bglX; beta-glucosidase: NLZ15_01170.
  Quercetin <=> Isoquercitrin. Isoquercitrin + H2O <=> Quercetin + beta-D-Glucose (R13065, EC 3.2.1.21). Catalysed by beta-glucosidase: bglX; beta-glucosidase: NLZ15_01170.
  Itaconate <=> Itaconyl-CoA. ATP + Itaconate + CoA <=> ADP + Orthophosphate + Itaconyl-CoA (R02404, EC 6.2.1.5). Catalysed by succinyl-CoA synthetase alpha subunit: sucD; succinyl-CoA synthetase beta subunit: sucC.
  Glycerone phosphate <=> Methylglyoxal. Glycerone phosphate <=> Methylglyoxal + Orthophosphate (R01016, EC 4.2.3.3). Catalysed by methylglyoxal synthase: mgsA (NLZ15_13625).
  D-Ribulose 5-phosphate <=> D-Ribulose. ATP + D-Ribulose <=> ADP + D-Ribulose 5-phosphate (R01526, EC 2.7.1.16, 2.7.1.47). Catalysed by L-ribulokinase: araB (NLZ15_03320); D-ribulokinase: NLZ15_04645.
  GTP <=> GMP. GTP + H2O <=> GMP + Diphosphate (R00426, EC 3.6.1.9). Catalysed by nucleoside triphosphate diphosphatase: mazG.
  GTP <=> Guanosine 3'-diphosphate 5'-triphosphate. ATP + GTP <=> AMP + Guanosine 3'-diphosphate 5'-triphosphate (R00429, EC 2.7.6.5). Catalysed by GTP pyrophosphokinase: relA (NLZ15_04250); GTP diphosphokinase / guanosine-3',5'-bis(diphosphate) 3'-diphosphatase: spoT (NLZ15_21900).
  Guanosine 3'-diphosphate 5'-triphosphate <=> Guanosine 3',5'-bis(diphosphate). Guanosine 3'-diphosphate 5'-triphosphate + H2O <=> Guanosine 3',5'-bis(diphosphate) + Orthophosphate (R03409, EC 3.6.1.11, 3.6.1.40). Catalysed by exopolyphosphatase / guanosine-5'-triphosphate,3'-diphosphate pyrophosphatase: ppx (NLZ15_16175), gppA (NLZ15_21355).
  Guanosine 3',5'-bis(diphosphate) <=> GDP. Guanosine 3',5'-bis(diphosphate) + H2O <=> GDP + Diphosphate (R00336, EC 3.1.7.2). Catalysed by GTP diphosphokinase / guanosine-3',5'-bis(diphosphate) 3'-diphosphatase: spoT.
  GDP <=> GTP. GTP + Pyruvate <=> GDP + Phosphoenolpyruvate (R00430, EC 2.7.1.40). Catalysed by pyruvate kinase: pykF, pyk.
  GTP <=> 3',5'-Cyclic GMP. GTP <=> 3',5'-Cyclic GMP + Diphosphate (R00434, EC 4.6.1.1). Catalysed by adenylate cyclase, class 1: cyaA (NLZ15_21240).
  GMP <=> Guanosine. ATP + Guanosine <=> ADP + GMP (R01228, EC 2.7.1.73). Catalysed by inosine kinase: NLZ15_05700.
  Guanine <=> GMP. GMP + Diphosphate <=> Guanine + 5-Phospho-alpha-D-ribose 1-diphosphate (R01229, EC 2.4.2.22, 2.4.2.8). Catalysed by hypoxanthine phosphoribosyltransferase: hpt (NLZ15_18160); xanthine phosphoribosyltransferase: gpt (NLZ15_17660).
  Xanthine <=> Xanthosine 5'-phosphate. Xanthosine 5'-phosphate + Diphosphate <=> Xanthine + 5-Phospho-alpha-D-ribose 1-diphosphate (R02142, EC 2.4.2.22, 2.4.2.8). Catalysed by hypoxanthine phosphoribosyltransferase: hpt; xanthine phosphoribosyltransferase: gpt.
  Xanthosine 5'-phosphate <=> Xanthosine. Xanthosine 5'-phosphate + H2O <=> Xanthosine + Orthophosphate (R02719, EC 3.1.3.5). Catalysed by 5'-nucleotidase: NLZ15_07000; 5'/3'-nucleotidase: surE; 5'-nucleotidase / UDP-sugar diphosphatase: ushA.
  Xanthosine <=> Xanthine. Xanthosine + Orthophosphate <=> Xanthine + alpha-D-Ribose 1-phosphate (R02297, EC 2.4.2.1). Catalysed by purine-nucleoside phosphorylase: xapA; purine-nucleoside phosphorylase: deoD; purine/pyrimidine-nucleoside phosphorylase: ppnP.
  dGTP <=> dGMP. dGTP + H2O <=> dGMP + Diphosphate (R01855, EC 3.6.1.-). Catalysed by XTP/dITP diphosphohydrolase: NLZ15_03500.
  dGTP <=> Deoxyguanosine. dGTP + H2O <=> Deoxyguanosine + Triphosphate (R01856, EC 3.1.5.1). Catalysed by dGTPase: dgt (NLZ15_18010).
  Deoxyguanosine <=> dGMP. dGMP + H2O <=> Deoxyguanosine + Orthophosphate (R01968, EC 3.1.3.5, 3.1.3.89). Catalysed by 5'-nucleotidase: NLZ15_07000; 5'/3'-nucleotidase: surE; 5'-deoxynucleotidase: yfbR (NLZ15_15375); 5'-nucleotidase / UDP-sugar diphosphatase: ushA.
  Deoxyguanosine <=> Guanine. Deoxyguanosine + Orthophosphate <=> Guanine + 2-Deoxy-D-ribose 1-phosphate (R01969, EC 2.4.2.1). Catalysed by purine-nucleoside phosphorylase: xapA; purine-nucleoside phosphorylase: deoD.
  GTP <=> dGTP. GTP + Formate <=> dGTP + CO2 + H2O (R11633, EC 1.1.98.6). Catalysed by ribonucleoside-triphosphate reductase (formate): nrdD (NLZ15_02385).
  Dihydrofolate <=> Folate. Dihydrofolate + NAD+ <=> Folate + NADH + H+ (R02235, EC 1.5.1.3). Catalysed by dihydrofolate reductase: folA.
  Folate <=> Tetrahydrofolate. Tetrahydrofolate + 2 NAD+ <=> Folate + 2 NADH + 2 H+ (R00937, EC 1.5.1.3). Catalysed by dihydrofolate reductase: folA.
  Tetrahydrofolate <=> 10-Formyltetrahydrofolate. 10-Formyltetrahydrofolate + H2O <=> Formate + Tetrahydrofolate (R00944, EC 3.5.1.10). Catalysed by formyltetrahydrofolate deformylase: purU (NLZ15_09485).
  Folinic acid <=> 5,10-Methenyltetrahydrofolate. ATP + Folinic acid + H+ <=> ADP + Orthophosphate + 5,10-Methenyltetrahydrofolate (R02301, EC 6.3.3.2). Catalysed by 5-formyltetrahydrofolate cyclo-ligase: NLZ15_03665.
  Tetrahydrofolate <=> 10-Formyltetrahydrofolate. L-Methionyl-tRNA + 10-Formyltetrahydrofolate <=> Tetrahydrofolate + N-Formylmethionyl-tRNA (R03940, EC 2.1.2.9). Catalysed by methionyl-tRNA formyltransferase: fmt (NLZ15_02010).
  Tetrahydrofolate <=> 5,10-Methenyltetrahydrofolate. 5'-Phosphoribosylglycinamide + 5,10-Methenyltetrahydrofolate + H2O <=> 5'-Phosphoribosyl-N-formylglycinamide + Tetrahydrofolate (R04326, EC 2.1.2.2). Catalysed by phosphoribosylglycinamide formyltransferase 1: purN.
  Folate <=> Tetrahydrofolate. Tetrahydrofolate + 2 NADP+ <=> Folate + 2 NADPH + 2 H+ (R00940, EC 1.5.1.3). Catalysed by dihydrofolate reductase: folA.
  Dihydrofolate <=> Folate. Dihydrofolate + NADP+ <=> Folate + NADPH + H+ (R02236, EC 1.5.1.3). Catalysed by dihydrofolate reductase: folA.
  Thiosulfate <=> Sulfite. Thiosulfate + Cyanide ion <=> Sulfite + Thiocyanate (R01931, EC 2.8.1.1). Catalysed by thiosulfate/3-mercaptopyruvate sulfurtransferase: sseA; thiosulfate sulfurtransferase: glpE (NLZ15_01430).
  P1,P4-Bis(5'-adenosyl)tetraphosphate <=> ADP. P1,P4-Bis(5'-adenosyl)tetraphosphate + H2O <=> 2 ADP (R00125, EC 3.6.1.41). Catalysed by bis(5'-nucleosyl)-tetraphosphatase (symmetrical): apaH (NLZ15_03260).
  AMP <=> Adenine. AMP + H2O <=> Adenine + D-Ribose 5-phosphate (R00182, EC 3.2.2.4). Catalysed by AMP nucleosidase: NLZ15_08095; pyrimidine/purine-5'-nucleotide nucleosidase: ppnN (NLZ15_04160).
  Adenosine <=> Adenine. Adenosine + Orthophosphate <=> Adenine + alpha-D-Ribose 1-phosphate (R01561, EC 2.4.2.1). Catalysed by purine-nucleoside phosphorylase: xapA; purine-nucleoside phosphorylase: deoD; purine-nucleoside/S-methyl-5'-thioadenosine phosphorylase / adenosine deaminase: yfiH; purine/pyrimidine-nucleoside phosphorylase: ppnP.
  AMP <=> Adenine. AMP + Diphosphate <=> Adenine + 5-Phospho-alpha-D-ribose 1-diphosphate (R00190, EC 2.4.2.7). Catalysed by adenine phosphoribosyltransferase: apt (NLZ15_05665).
  ATP <=> AMP. ATP + H2O <=> AMP + Diphosphate (R00087, EC 3.6.1.9). Catalysed by nucleoside triphosphate diphosphatase: mazG.
  ATP <=> 3',5'-Cyclic AMP. ATP <=> 3',5'-Cyclic AMP + Diphosphate (R00089, EC 4.6.1.1). Catalysed by adenylate cyclase, class 1: cyaA.
  3',5'-Cyclic AMP <=> AMP. 3',5'-Cyclic AMP + H2O <=> AMP (R00191, EC 3.1.4.53). Catalysed by 3',5'-cyclic-AMP phosphodiesterase: cpdA (NLZ15_18640).
  dATP <=> dADP. dATP + Pyruvate <=> dADP + Phosphoenolpyruvate (R01138, EC 2.7.1.40). Catalysed by pyruvate kinase: pykF, pyk.
  dADP <=> dAMP. ATP + dAMP <=> ADP + dADP (R01547, EC 2.7.4.3). Catalysed by adenylate kinase: adk.
  dAMP <=> Deoxyadenosine. dAMP + H2O <=> Deoxyadenosine + Orthophosphate (R02088, EC 3.1.3.5, 3.1.3.89). Catalysed by 5'-nucleotidase: NLZ15_07000; 5'/3'-nucleotidase: surE; 5'-deoxynucleotidase: yfbR; 5'-nucleotidase / UDP-sugar diphosphatase: ushA.
  Deoxyadenosine <=> Deoxyinosine. Deoxyadenosine + H2O <=> Deoxyinosine + Ammonia (R02556, EC 3.5.4.4). Catalysed by adenosine deaminase: add.
  Deoxyadenosine <=> Adenine. Deoxyadenosine + Orthophosphate <=> Adenine + 2-Deoxy-D-ribose 1-phosphate (R02557, EC 2.4.2.1). Catalysed by purine-nucleoside phosphorylase: xapA; purine-nucleoside phosphorylase: deoD.
  ATP <=> dATP. ATP + Formate <=> dATP + CO2 + H2O (R11634, EC 1.1.98.6). Catalysed by ribonucleoside-triphosphate reductase (formate): nrdD.
  Methanesulfonic acid <=> Sulfite. Methanesulfonic acid + Reduced FMN + Oxygen <=> FMN + Sulfite + H2O + Formaldehyde (R10206, EC 1.14.14.34, 1.14.14.5). Catalysed by FMN reductase: ssuE (NLZ15_13720).
  Dimethyl sulfide <=> Dimethyl sulfoxide. Dimethyl sulfide + Menaquinone + H2O <=> Dimethyl sulfoxide + Menaquinol (R09501, EC 1.8.5.3). Catalysed by anaerobic dimethyl sulfoxide reductase subunit A: NLZ15_11265; anaerobic dimethyl sulfoxide reductase subunit B: dmsB (NLZ15_11270); anaerobic dimethyl sulfoxide reductase subunit C: NLZ15_11275.
  L-Methionine <=> L-Methionine S-oxide. L-Methionine + Thioredoxin disulfide + H2O <=> L-Methionine S-oxide + Thioredoxin (R02025, EC 1.8.4.14). Catalysed by L-methionine (R)-S-oxide reductase: NLZ15_12870.
  Cob(I)yrinate a,c diamide <=> Adenosyl cobyrinate a,c diamide. Cob(I)yrinate a,c diamide + ATP <=> Adenosyl cobyrinate a,c diamide + Triphosphate (R05220, EC 2.5.1.17). Catalysed by cob(I)alamin adenosyltransferase: cobO.
  1-(5'-Phosphoribosyl)-5-amino-4-imidazolecarboxamide <=> 5-Amino-4-imidazolecarboxyamide. 1-(5'-Phosphoribosyl)-5-amino-4-imidazolecarboxamide + Diphosphate <=> 5-Amino-4-imidazolecarboxyamide + 5-Phospho-alpha-D-ribose 1-diphosphate (R04378, EC 2.4.2.7). Catalysed by adenine phosphoribosyltransferase: apt.
  IMP <=> Inosine. ATP + Inosine <=> ADP + IMP (R01131, EC 2.7.1.73). Catalysed by inosine kinase: NLZ15_05700.
  Hypoxanthine <=> Adenine. Adenine + H2O <=> Hypoxanthine + Ammonia (R01244, EC 3.5.4.2). Catalysed by adenine deaminase: adeD (NLZ15_07565).
  Hypoxanthine <=> Deoxyinosine. Deoxyinosine + Orthophosphate <=> Hypoxanthine + 2-Deoxy-D-ribose 1-phosphate (R02748, EC 2.4.2.1). Catalysed by purine-nucleoside phosphorylase: xapA; purine-nucleoside phosphorylase: deoD.
  IMP <=> Hypoxanthine. IMP + Diphosphate <=> Hypoxanthine + 5-Phospho-alpha-D-ribose 1-diphosphate (R01132, EC 2.4.2.8). Catalysed by hypoxanthine phosphoribosyltransferase: hpt.
  IMP <=> GMP. IMP + Ammonia + NADP+ <=> GMP + NADPH + H+ (R01134, EC 1.7.1.7). Catalysed by GMP reductase: NLZ15_18290.
  Dimethylallyl diphosphate <=> tRNA containing 6-isopentenyladenosine. Dimethylallyl diphosphate + tRNA adenine <=> Diphosphate + tRNA containing 6-isopentenyladenosine (R01122, EC 2.5.1.75). Catalysed by tRNA dimethylallyltransferase: miaA (NLZ15_20015).
  3-Methyl-2-oxobutanoic acid <=> L-Valine. L-Valine + Pyruvate <=> 3-Methyl-2-oxobutanoic acid + L-Alanine (R01215, EC 2.6.1.66). Catalysed by valine--pyruvate aminotransferase: avtA (NLZ15_00460); alanine-synthesizing transaminase: alaA.
  2-Oxobutanoate <=> Propanoyl-CoA. 2-Oxobutanoate + CoA <=> Propanoyl-CoA + Formate (R06987, EC 2.3.1.54). Catalysed by formate C-acetyltransferase: pflB.
  alpha-D-Glucose <=> D-Fructose (R00878, EC 5.3.1.5). Catalysed by xylose isomerase: xylA (NLZ15_00495).
  D-Fructose <=> D-Fructose 6-phosphate. ATP + D-Fructose <=> ADP + D-Fructose 6-phosphate (R00760, EC 2.7.1.4). Catalysed by fructokinase: NLZ15_01160, mak (NLZ15_16800).
  D-Fructose 1-phosphate <=> Glycerone phosphate. D-Fructose 1-phosphate <=> Glycerone phosphate + D-Glyceraldehyde (R02568, EC 4.1.2.13). Catalysed by fructose-bisphosphate aldolase, class II: fbaA, NLZ15_20410; fructose-bisphosphate aldolase, class I: fbaB.
  D-Fructose 1-phosphate <=> D-Fructose 1,6-bisphosphate. ATP + D-Fructose 1-phosphate <=> ADP + D-Fructose 1,6-bisphosphate (R13203, EC 2.7.1.56). Catalysed by 1-phosphofructokinase: fruK (NLZ15_14605).
  D-Mannose <=> D-Mannose 6-phosphate. Protein N(pi)-phospho-L-histidine + D-Mannose <=> Protein histidine + D-Mannose 6-phosphate (R02630, EC 2.7.1.191). Catalysed by mannose PTS system EIIA component: NLZ15_03060; mannose PTS system EIIAB component: manX (NLZ15_12790); mannose PTS system EIIC component: NLZ15_03050, NLZ15_12795; mannose PTS system EIID component: NLZ15_12800.
  D-Fructose <=> D-Fructose 1-phosphate. Protein N(pi)-phospho-L-histidine + D-Fructose <=> Protein histidine + D-Fructose 1-phosphate (R03232, EC 2.7.1.202). Catalysed by fructose PTS system EIIBC or EIIC component: fruA (NLZ15_14600).
  alpha-D-Glucose <=> beta-D-Glucose (R01602, EC 5.1.3.3). Catalysed by aldose 1-epimerase: galM, NLZ15_22000.
  beta-D-Glucose <=> beta-D-Glucose 6-phosphate. ATP + beta-D-Glucose <=> ADP + beta-D-Glucose 6-phosphate (R01600, EC 2.7.1.2). Catalysed by glucokinase: glk.
  alpha-D-Glucose 6-phosphate <=> alpha-D-Glucose. Protein N(pi)-phospho-L-histidine + D-Glucose <=> Protein histidine + alpha-D-Glucose 6-phosphate (R02738, EC 2.7.1.199). Catalysed by sugar PTS system EIIA component: crr (NLZ15_15890); glucose PTS system EIICB or EIICBA component: ptsG (NLZ15_08950); maltose/glucose PTS system EIICB component: malX (NLZ15_11700), NLZ15_15745, NLZ15_20160; glucose PTS system EIICBA or EIICB component: NLZ15_05880.
  CTP <=> CMP. CTP + H2O <=> CMP + Diphosphate (R00515, EC 3.6.1.65, 3.6.1.9). Catalysed by nucleoside triphosphate diphosphatase: mazG; (d)CTP diphosphatase: NLZ15_12250.
  CMP <=> Cytosine. CMP + H2O <=> Cytosine + D-Ribose 5-phosphate (R00510, EC 3.2.2.10). Catalysed by pyrimidine/purine-5'-nucleotide nucleosidase: ppnN.
  CMP <=> Cytidine. CMP + H2O <=> Cytidine + Orthophosphate (R00511, EC 3.1.3.5, 3.1.3.-). Catalysed by 5'-nucleotidase: NLZ15_07000; 5'/3'-nucleotidase: surE; pyrimidine 5'-nucleotidase: yjjG (NLZ15_19125); 5'-nucleotidase / UDP-sugar diphosphatase: ushA.
  Cytidine <=> Uridine. Cytidine + H2O <=> Uridine + Ammonia (R01878, EC 3.5.4.5). Catalysed by cytidine deaminase: cdd (NLZ15_14520).
  Uridine <=> Uracil. Uridine + H2O <=> Uracil + D-Ribose (R01080, EC 3.2.2.3, 3.2.2.8). Catalysed by non-specific riboncleoside hydrolase: rihC (NLZ15_03030).
  Uracil <=> Cytosine. Cytosine + H2O <=> Uracil + Ammonia (R00974, EC 3.5.4.1). Catalysed by cytosine/creatinine deaminase: NLZ15_01685.
  Cytidine <=> Cytosine. Cytidine + H2O <=> Cytosine + D-Ribose (R02137, EC 3.2.2.8). Catalysed by non-specific riboncleoside hydrolase: rihC.
  Cytidine <=> Cytosine. Cytidine + Orthophosphate <=> Cytosine + alpha-D-Ribose 1-phosphate (R02296, EC 2.4.2.2). Catalysed by purine/pyrimidine-nucleoside phosphorylase: ppnP.
  CMP <=> Cytidine. ATP + Cytidine <=> ADP + CMP (R00513, EC 2.7.1.48). Catalysed by uridine kinase: udk (NLZ15_14245).
  CMP <=> Cytidine. UTP + Cytidine <=> UDP + CMP (R00516). Catalysed by uridine kinase: udk.
  CMP <=> Cytidine. GTP + Cytidine <=> GDP + CMP (R00517, EC 2.7.1.48). Catalysed by uridine kinase: udk.
  CMP <=> Cytidine. dATP + Cytidine <=> dADP + CMP (R01548). Catalysed by uridine kinase: udk.
  CMP <=> Cytidine. dGTP + Cytidine <=> dGDP + CMP (R02091). Catalysed by uridine kinase: udk.
  CMP <=> Cytidine. dCTP + Cytidine <=> dCDP + CMP (R02371). Catalysed by uridine kinase: udk.
  CMP <=> Cytidine. dUTP + Cytidine <=> dUDP + CMP (R02372). Catalysed by uridine kinase: udk.
  CDP <=> CMP. ATP + CMP <=> ADP + CDP (R00512, EC 2.7.4.25). Catalysed by CMP/dCMP kinase: cmk (NLZ15_13835).
  dCTP <=> dCMP. dCTP + H2O <=> dCMP + Diphosphate (R01668, EC 3.6.1.65). Catalysed by (d)CTP diphosphatase: NLZ15_12250.
  dCTP <=> dUTP. dCTP + H2O <=> dUTP + Ammonia (R02325, EC 3.5.4.13). Catalysed by dCTP deaminase: dcd (NLZ15_14240).
  dUDP <=> dUMP. ATP + dUMP <=> ADP + dUDP (R02098, EC 2.7.4.9). Catalysed by dTMP kinase: tmk.
  dUTP <=> UTP. UTP + Formate <=> dUTP + CO2 + H2O (R11635, EC 1.1.98.6). Catalysed by ribonucleoside-triphosphate reductase (formate): nrdD.
  CTP <=> dCTP. CTP + Formate <=> dCTP + CO2 + H2O (R11636, EC 1.1.98.6). Catalysed by ribonucleoside-triphosphate reductase (formate): nrdD.
  (S)-5-Amino-3-oxohexanoic acid <=> L-3-Aminobutyryl-CoA. (S)-5-Amino-3-oxohexanoic acid + Acetyl-CoA <=> L-3-Aminobutyryl-CoA + Acetoacetate (R10564, EC 2.3.1.247). Catalysed by 3-keto-5-aminohexanoate cleavage enzyme: NLZ15_06485.
  L-Serine <=> D-Serine (R00589, EC 5.1.1.10). Catalysed by amino-acid racemase: NLZ15_03965.
  D-Serine <=> Pyruvate. D-Serine <=> Pyruvate + Ammonia (R00221, EC 4.3.1.18). Catalysed by D-serine dehydratase: dsdA (NLZ15_19225).
  L-Serine <=> Dehydroalanine. L-Serine <=> Dehydroalanine + H2O (R00590, EC 4.3.1.17). Catalysed by L-serine dehydratase: NLZ15_04150, sdaA.
  L-Serine <=> 5,10-Methylenetetrahydromethanopterin. L-Serine + 5,6,7,8-Tetrahydromethanopterin <=> 5,10-Methylenetetrahydromethanopterin + Glycine + H2O (R09099, EC 2.1.2.1). Catalysed by glycine hydroxymethyltransferase: NLZ15_16350.
  D-Glycerate <=> 2-Hydroxy-3-oxopropanoate. D-Glycerate + NAD+ <=> 2-Hydroxy-3-oxopropanoate + NADH + H+ (R01745, EC 1.1.1.60). Catalysed by 2-hydroxy-3-oxopropionate reductase: NLZ15_09220, NLZ15_18430, garR (NLZ15_19365).
  D-Glycerate <=> 2-Hydroxy-3-oxopropanoate. D-Glycerate + NADP+ <=> 2-Hydroxy-3-oxopropanoate + NADPH + H+ (R01747, EC 1.1.1.60). Catalysed by 2-hydroxy-3-oxopropionate reductase: NLZ15_09220, NLZ15_18430, garR.
  Chitobiose <=> N-Acetyl-D-glucosamine. Chitobiose + H2O <=> 2 N-Acetyl-D-glucosamine (R00022, EC 3.2.1.52). Catalysed by beta-N-acetylhexosaminidase: nagZ (NLZ15_08985); hexosaminidase: NLZ15_09695.
  Uroporphyrinogen I <=> Coproporphyrinogen I. Uroporphyrinogen I <=> Coproporphyrinogen I + 4 CO2 (R04972, EC 4.1.1.37). Catalysed by uroporphyrinogen decarboxylase: hemE.
  Heme <=> Heme O. Heme + H2O + trans,trans-Farnesyl diphosphate <=> Heme O + Diphosphate (R07411, EC 2.5.1.141). Catalysed by heme o synthase: cyoE (NLZ15_16565).
  Hydroxyproline <=> L-1-Pyrroline-3-hydroxy-5-carboxylate. Hydroxyproline + NAD+ <=> L-1-Pyrroline-3-hydroxy-5-carboxylate + NADH + H+ (R03291, EC 1.5.1.2). Catalysed by pyrroline-5-carboxylate reductase: proC.
  Hydroxyproline <=> L-1-Pyrroline-3-hydroxy-5-carboxylate. Hydroxyproline + NADP+ <=> L-1-Pyrroline-3-hydroxy-5-carboxylate + NADPH + H+ (R03293, EC 1.5.1.2). Catalysed by pyrroline-5-carboxylate reductase: proC.
  alpha-D-Ribose 1-phosphate <=> D-Ribose 5-phosphate (R01057, EC 5.4.2.2, 5.4.2.7). Catalysed by phosphoglucomutase: pgm; phosphopentomutase: deoB (NLZ15_19075).
  UMP <=> UTP. UTP + H2O <=> UMP + Diphosphate (R00662, EC 3.6.1.9, 3.6.1.-). Catalysed by nucleoside triphosphate diphosphatase: mazG; UTP pyrophosphatase: NLZ15_19240.
  UMP <=> Uridine. UMP + H2O <=> Uridine + Orthophosphate (R00963, EC 3.1.3.5, 3.1.3.-). Catalysed by 5'-nucleotidase: NLZ15_07000; 5'/3'-nucleotidase: surE; pyrimidine 5'-nucleotidase: yjjG; 5'-nucleotidase / UDP-sugar diphosphatase: ushA.
  UMP <=> Uracil. UMP + Diphosphate <=> Uracil + 5-Phospho-alpha-D-ribose 1-diphosphate (R00966, EC 2.4.2.9). Catalysed by uracil phosphoribosyltransferase: upp (NLZ15_16155).
  UMP <=> Uridine. UTP + Uridine <=> UDP + UMP (R00967). Catalysed by uridine kinase: udk.
  UMP <=> Uridine. GTP + Uridine <=> GDP + UMP (R00968, EC 2.7.1.48). Catalysed by uridine kinase: udk.
  UMP <=> Uridine. ITP + Uridine <=> IDP + UMP (R00970). Catalysed by uridine kinase: udk.
  UMP <=> Uridine. dGTP + Uridine <=> dGDP + UMP (R01880). Catalysed by uridine kinase: udk.
  UMP <=> Uridine. dTTP + Uridine <=> dTDP + UMP (R02097). Catalysed by uridine kinase: udk.
  UMP <=> Uridine. dCTP + Uridine <=> dCDP + UMP (R02327). Catalysed by uridine kinase: udk.
  UMP <=> Uridine. dUTP + Uridine <=> dUDP + UMP (R02332). Catalysed by uridine kinase: udk.
  UMP <=> Uracil. UMP + H2O <=> Uracil + D-Ribose 5-phosphate (R12955, EC 3.2.2.10). Catalysed by pyrimidine/purine-5'-nucleotide nucleosidase: ppnN.
  Riboflavin <=> FMN. FMN + H2O <=> Riboflavin + Orthophosphate (R00548, EC 3.1.3.102, 3.1.3.2). Catalysed by acid phosphatase (class B): aphA (NLZ15_20575); FMN hydrolase / 5-amino-6-(5-phospho-D-ribitylamino)uracil phosphatase: NLZ15_14130; FMN hydrolase / 5-amino-6-(5-phospho-D-ribitylamino)uracil phosphatase: yigB.
  Thiamin diphosphate <=> Thiamin monophosphate. Thiamin diphosphate + H2O <=> Thiamin monophosphate + Orthophosphate (R00615, EC 3.6.1.-). Catalysed by ribosome biogenesis GTPase / thiamine phosphate phosphatase: rsgA.
  Thiamin diphosphate <=> Thiamin triphosphate. Thiamin diphosphate + ADP <=> Thiamin triphosphate + AMP (R11319, EC 2.7.4.3). Catalysed by adenylate kinase: adk.
  Inositol 1-phosphate <=> myo-Inositol. Inositol 1-phosphate + H2O <=> myo-Inositol + Orthophosphate (R01185, EC 3.1.3.25). Catalysed by myo-inositol-1(or 4)-monophosphatase: suhB.
  Menaquinone <=> Menaquinol. Menaquinone + H+ + NADH <=> Menaquinol + NAD+ (R02964, EC 1.6.5.2). Catalysed by NAD(P)H dehydrogenase (quinone): NLZ15_18045; NAD(P)H dehydrogenase (quinone): wrbA (NLZ15_08350); NAD(P)H dehydrogenase (quinone): NLZ15_19880.
  2-Polyprenyl-6-methoxyphenol <=> 2-Polyprenyl-6-methoxy-1,4-benzoquinone. 2-Polyprenyl-6-methoxyphenol + Oxygen <=> 2-Polyprenyl-6-methoxy-1,4-benzoquinone + H2O (R08773, EC 1.14.13.-). Catalysed by 2-octaprenyl-6-methoxyphenol hydroxylase: ubiH.
  2-Polyprenyl-6-methoxy-1,4-benzoquinone <=> 2-Polyprenyl-3-methyl-6-methoxy-1,4-benzoquinone. 2-Polyprenyl-6-methoxy-1,4-benzoquinone + S-Adenosyl-L-methionine <=> 2-Polyprenyl-3-methyl-6-methoxy-1,4-benzoquinone + S-Adenosyl-L-homocysteine (R08774). Catalysed by demethylmenaquinone methyltransferase / 2-methoxy-6-polyprenyl-1,4-benzoquinol methylase: ubiE.
  2-Polyprenyl-3-methyl-6-methoxy-1,4-benzoquinone <=> 2-Polyprenyl-3-methyl-5-hydroxy-6-methoxy-1,4-benzoquinone. 2-Polyprenyl-3-methyl-6-methoxy-1,4-benzoquinone + Reduced acceptor + Oxygen <=> 2-Polyprenyl-3-methyl-5-hydroxy-6-methoxy-1,4-benzoquinone + Acceptor + H2O (R08775, EC 1.14.13.-). Catalysed by 3-demethoxyubiquinol 3-hydroxylase: ubiF.
  Links Ubiquinol and Ubiquinone. 2 Ubiquinol + Oxygen + 4 H+ <=> 2 Ubiquinone + 2 H2O + 4 H+ (R11325, EC 7.1.1.7). Catalysed by cytochrome bd ubiquinol oxidase subunit I: cydA (NLZ15_07220), NLZ15_10270, NLZ15_11000; cytochrome bd ubiquinol oxidase subunit II: cydB (NLZ15_07225), cydB (NLZ15_10265), cydB (NLZ15_11005).
  Links Ubiquinol and Ubiquinone. 2 Ubiquinol + Oxygen + 8 H+ <=> 2 Ubiquinone + 2 H2O + 8 H+ (R11335, EC 7.1.1.3). Catalysed by cytochrome o ubiquinol oxidase subunit II: cyoA (NLZ15_16545); cytochrome o ubiquinol oxidase subunit I: cyoB (NLZ15_16550).
  meso-2,6-Diaminoheptanedioate <=> UDP-N-acetylmuramoyl-L-alanyl-gamma-D-glutamyl-meso-2,6-diaminopimelate. ATP + UDP-N-acetylmuramoyl-L-alanyl-D-glutamate + meso-2,6-Diaminoheptanedioate <=> ADP + Orthophosphate + UDP-N-acetylmuramoyl-L-alanyl-gamma-D-glutamyl-meso-2,6-diaminopimelate (R02788, EC 6.3.2.13). Catalysed by UDP-N-acetylmuramoyl-L-alanyl-D-glutamate--2,6-diaminopimelate ligase: murE (NLZ15_03420).
  UDP-N-acetylmuramoyl-L-alanyl-gamma-D-glutamyl-meso-2,6-diaminopimelate <=> UDP-N-acetylmuramoyl-L-alanyl-D-glutamyl-6-carboxy-L-lysyl-D-alanyl-D-alanine. ATP + UDP-N-acetylmuramoyl-L-alanyl-gamma-D-glutamyl-meso-2,6-diaminopimelate + D-Alanyl-D-alanine <=> ADP + Orthophosphate + UDP-N-acetylmuramoyl-L-alanyl-D-glutamyl-6-carboxy-L-lysyl-D-alanyl-D-alanine (R04617, EC 6.3.2.10). Catalysed by UDP-N-acetylmuramoyl-tripeptide--D-alanyl-D-alanine ligase: murF (NLZ15_03425).
  UDP-N-acetylmuramoyl-L-alanyl-D-glutamyl-6-carboxy-L-lysyl-D-alanyl-D-alanine <=> Undecaprenyl-diphospho-N-acetylmuramoyl-L-alanyl-D-glutamyl-meso-2,6-diaminopimeloyl-D-alanyl-D-alanine. UDP-N-acetylmuramoyl-L-alanyl-D-glutamyl-6-carboxy-L-lysyl-D-alanyl-D-alanine + di-trans,poly-cis-Undecaprenyl phosphate <=> UMP + Undecaprenyl-diphospho-N-acetylmuramoyl-L-alanyl-D-glutamyl-meso-2,6-diaminopimeloyl-D-alanyl-D-alanine (R05630, EC 2.7.8.13). Catalysed by phospho-N-acetylmuramoyl-pentapeptide-transferase: mraY (NLZ15_03430).
  Undecaprenyl-diphospho-N-acetylmuramoyl-L-alanyl-D-glutamyl-meso-2,6-diaminopimeloyl-D-alanyl-D-alanine <=> Undecaprenyl-diphospho-N-acetylmuramoyl-(N-acetylglucosamine)-L-alanyl-D-glutamyl-meso-2,6-diaminopimeloyl-D-alanyl-D-alanine. Undecaprenyl-diphospho-N-acetylmuramoyl-L-alanyl-D-glutamyl-meso-2,6-diaminopimeloyl-D-alanyl-D-alanine + UDP-N-acetyl-alpha-D-glucosamine <=> Undecaprenyl-diphospho-N-acetylmuramoyl-(N-acetylglucosamine)-L-alanyl-D-glutamyl-meso-2,6-diaminopimeloyl-D-alanyl-D-alanine + UDP (R05032, EC 2.4.1.227). Catalysed by UDP-N-acetylglucosamine--N-acetylmuramyl-(pentapeptide) pyrophosphoryl-undecaprenol N-acetylglucosamine transferase: murG (NLZ15_03445).
  UDP-glucose <=> D-Glucose 1-phosphate. UDP-glucose + H2O <=> UMP + D-Glucose 1-phosphate (R00287, EC 3.6.1.9). Catalysed by nucleoside triphosphate diphosphatase: mazG.
  Sucrose <=> D-Glucose + D-Fructose. Sucrose + H2O <=> D-Fructose + D-Glucose (R00801, EC 3.2.1.20). Catalysed by alpha-glucosidase: NLZ15_14230, malZ (NLZ15_16765).
  alpha,alpha-Trehalose <=> D-Glucose. alpha,alpha-Trehalose + H2O <=> 2 D-Glucose (R00010, EC 3.2.1.28). Catalysed by alpha,alpha-trehalase: treA (NLZ15_09045), treF (NLZ15_10245).
  UDP-glucose <=> alpha,alpha'-Trehalose 6-phosphate. UDP-glucose + alpha-D-Glucose 6-phosphate <=> UDP + alpha,alpha'-Trehalose 6-phosphate (R02737, EC 2.4.1.15). Catalysed by trehalose 6-phosphate synthase: otsA (NLZ15_08420).
  alpha,alpha'-Trehalose 6-phosphate <=> D-Glucose. H2O + alpha,alpha'-Trehalose 6-phosphate <=> D-Glucose + D-Glucose 6-phosphate (R00837, EC 3.2.1.93). Catalysed by trehalose-6-phosphate hydrolase: treC (NLZ15_02390).
  alpha,alpha'-Trehalose 6-phosphate <=> alpha,alpha-Trehalose. alpha,alpha'-Trehalose 6-phosphate + H2O <=> alpha,alpha-Trehalose + Orthophosphate (R02778, EC 3.1.3.12). Catalysed by trehalose 6-phosphate phosphatase: otsB (NLZ15_08415).
  UDP-glucose <=> Cellulose. UDP-glucose + Cellulose <=> UDP + Cellulose (R02889, EC 2.4.1.12). Catalysed by cellulose synthase (UDP-forming): bcsA (NLZ15_03110).
  Cellobiose <=> D-Glucose. Cellobiose + H2O <=> 2 D-Glucose (R00306, EC 3.2.1.21). Catalysed by beta-glucosidase: bglX; beta-glucosidase: NLZ15_01170.
  Cellodextrin <=> Cellobiose. Cellodextrin + (n-2) H2O <=> (n-2) D-Glucose + Cellobiose (R02887, EC 3.2.1.21). Catalysed by beta-glucosidase: bglX; beta-glucosidase: NLZ15_01170.
  beta-D-Glucoside <=> D-Glucose. beta-D-Glucoside + H2O <=> D-Glucose + ROH (R03527, EC 3.2.1.21). Catalysed by beta-glucosidase: bglX; beta-glucosidase: NLZ15_01170.
  D-Glucarate <=> 5-Dehydro-4-deoxy-D-glucarate. D-Glucarate <=> 5-Dehydro-4-deoxy-D-glucarate + H2O (R02752, EC 4.2.1.40). Catalysed by glucarate dehydratase: gudD (NLZ15_04200).
  5-Dehydro-4-deoxy-D-glucarate <=> 2-Hydroxy-3-oxopropanoate. 5-Dehydro-4-deoxy-D-glucarate <=> Pyruvate + 2-Hydroxy-3-oxopropanoate (R02754, EC 4.1.2.20). Catalysed by 2-dehydro-3-deoxyglucarate aldolase: garL.
  D-Glucarate <=> 2-Dehydro-3-deoxy-D-glucarate. D-Glucarate <=> 2-Dehydro-3-deoxy-D-glucarate + H2O (R08056, EC 4.2.1.40). Catalysed by glucarate dehydratase: gudD.
  L-Xylulose <=> L-Xylulose 1-phosphate. ATP + L-Xylulose <=> ADP + L-Xylulose 1-phosphate (R01902, EC 2.7.1.5). Catalysed by rhamnulokinase: rhaB (NLZ15_00340).
  L-Xylulose 1-phosphate <=> Glycolaldehyde. L-Xylulose 1-phosphate <=> Glycerone phosphate + Glycolaldehyde (R01785, EC 4.1.2.19). Catalysed by rhamnulose-1-phosphate aldolase: rhaD (NLZ15_00330).
  L-Arabinonate <=> 2-Dehydro-3-deoxy-L-arabinonate. L-Arabinonate <=> 2-Dehydro-3-deoxy-L-arabinonate + H2O (R02522, EC 4.2.1.25). Catalysed by L-arabonate dehydrase: NLZ15_06240.
  L-Arabinose <=> L-Ribulose (R01761, EC 5.3.1.4). Catalysed by L-arabinose isomerase: NLZ15_00360, araA (NLZ15_03315).
  O-Succinyl-L-homoserine <=> 2-Oxobutanoate. O-Succinyl-L-homoserine + H2O <=> 2-Oxobutanoate + Succinate + Ammonia (R00999, EC 2.5.1.48). Catalysed by cystathionine gamma-synthase: metB.
  O-Succinyl-L-homoserine <=> L-Homocysteine. O-Succinyl-L-homoserine + Hydrogen sulfide <=> L-Homocysteine + Succinate (R01288, EC 2.5.1.48). Catalysed by cystathionine gamma-synthase: metB.
  Indolepyruvate <=> Indole-3-acetaldehyde. Indolepyruvate <=> Indole-3-acetaldehyde + CO2 (R01974, EC 4.1.1.74). Catalysed by indolepyruvate decarboxylase: NLZ15_15730.
  (Indol-3-yl)acetamide <=> Indole-3-acetate. (Indol-3-yl)acetamide + H2O <=> Indole-3-acetate + Ammonia (R03096, EC 3.5.1.4). Catalysed by amidase: NLZ15_04740.
  3-Hydroxyanthranilate <=> Cinnavalininate. 2 3-Hydroxyanthranilate + 4 Oxygen <=> Cinnavalininate + 2 Superoxide + 2 Hydrogen peroxide + 2 H+ (R02670, EC 1.11.1.6). Catalysed by catalase: katE (NLZ15_12185), katA (NLZ15_15245).
  Nicotinate D-ribonucleotide <=> Nicotinate. Nicotinate D-ribonucleotide + Diphosphate + ADP + Orthophosphate <=> Nicotinate + 5-Phospho-alpha-D-ribose 1-diphosphate + ATP + H2O + H+ (R01724, EC 6.3.4.21). Catalysed by nicotinate phosphoribosyltransferase: pncB (NLZ15_13730).
  Nicotinate <=> Nicotinamide. Nicotinamide + H2O <=> Nicotinate + Ammonia (R01268, EC 3.5.1.19). Catalysed by nicotinamidase/pyrazinamidase: pncA (NLZ15_12290).
  Nicotinate D-ribonucleotide <=> Deamino-NAD+. Deamino-NAD+ + H2O <=> AMP + Nicotinate D-ribonucleotide (R03004, EC 3.6.1.22, 3.6.1.9). Catalysed by NAD+ diphosphatase: nudC (NLZ15_20855); nucleoside triphosphate diphosphatase: mazG.
  Nicotinate D-ribonucleotide <=> Nicotinate D-ribonucleoside. Nicotinate D-ribonucleotide + H2O <=> Nicotinate D-ribonucleoside + Orthophosphate (R03346, EC 3.1.3.5). Catalysed by 5'-nucleotidase: NLZ15_07000; 5'/3'-nucleotidase: surE; 5'-nucleotidase / UDP-sugar diphosphatase: ushA.
  Nicotinate D-ribonucleoside <=> Nicotinate. Nicotinate D-ribonucleoside + Orthophosphate <=> Nicotinate + alpha-D-Ribose 1-phosphate + H+ (R02295, EC 2.4.2.1). Catalysed by purine-nucleoside phosphorylase: xapA; purine-nucleoside phosphorylase: deoD.
  NAD+ <=> NADP+. ATP + NAD+ <=> ADP + NADP+ (R00104, EC 2.7.1.23). Catalysed by NAD+ kinase: nadK (NLZ15_05310).
  NAD+ <=> NADP+. NADPH + NAD+ <=> NADP+ + NADH (R00112, EC 1.6.1.1). Catalysed by NAD(P) transhydrogenase: sthA (NLZ15_21490).

This pathway is Metabolic pathways - Atlantibacter subterraneus.
KEGG pathway asub01100
